Aminoacyl-tRNA biosynthesis - Candidatus Carsonella ruddii CE
KEGG pathway cru00970
Organism: Candidatus Carsonella ruddii CE (Prokaryotes > Bacteria > other Gammaproteobacteria > Carsonella)
Derived from the reference map by orthology, which does not show that the pathway is active here.
Class: Genetic Information Processing > Translation

Reactions:
* L-Tyrosine => L-Tyrosyl-tRNA(Tyr). ATP + L-Tyrosine + tRNA(Tyr) <=> AMP + Diphosphate + L-Tyrosyl-tRNA(Tyr) (R02918, EC 6.1.1.1). Catalysed by tyrosyl-tRNA synthetase: tyrS (A33U_092).
* L-Asparaginyl-tRNA(Asn) => L-Aspartyl-tRNA(Asn). L-Asparaginyl-tRNA(Asn) + L-Glutamate + Orthophosphate + ADP <=> L-Aspartyl-tRNA(Asn) + L-Glutamine + ATP + H2O (R04212, EC 6.3.5.6). Catalysed by aspartyl-tRNA(Asn)/glutamyl-tRNA(Gln) amidotransferase subunit A: gatA (A33U_054); aspartyl-tRNA(Asn)/glutamyl-tRNA(Gln) amidotransferase subunit B: gatB (A33U_053).
* L-Glutamine => Glutaminyl-tRNA. ATP + L-Glutamine + tRNA(Gln) <=> AMP + Diphosphate + Glutaminyl-tRNA (R03652, EC 6.1.1.18). Catalysed by glutaminyl-tRNA synthetase: glnS (A33U_093).
* Glutaminyl-tRNA => L-Glutamyl-tRNA(Gln). Glutaminyl-tRNA + L-Glutamate + Orthophosphate + ADP <=> L-Glutamyl-tRNA(Gln) + L-Glutamine + ATP + H2O (R03905, EC 6.3.5.7). Catalysed by aspartyl-tRNA(Asn)/glutamyl-tRNA(Gln) amidotransferase subunit A: gatA; aspartyl-tRNA(Asn)/glutamyl-tRNA(Gln) amidotransferase subunit B: gatB.
* Glycine => Glycyl-tRNA(Gly). ATP + Glycine + tRNA(Gly) <=> AMP + Diphosphate + Glycyl-tRNA(Gly) (R03654, EC 6.1.1.14). Catalysed by glycyl-tRNA synthetase alpha chain: glyQ (A33U_0218).
* L-Histidine => L-Histidyl-tRNA(His). ATP + L-Histidine + tRNA(His) <=> AMP + Diphosphate + L-Histidyl-tRNA(His) (R03655, EC 6.1.1.21). Catalysed by histidyl-tRNA synthetase: hisS (A33U_0212).
* L-Isoleucine => L-Isoleucyl-tRNA(Ile). ATP + L-Isoleucine + tRNA(Ile) <=> AMP + Diphosphate + L-Isoleucyl-tRNA(Ile) (R03656, EC 6.1.1.5). Catalysed by isoleucyl-tRNA synthetase: ileS (A33U_0165).
* L-Leucine => L-Leucyl-tRNA. ATP + L-Leucine + tRNA(Leu) <=> AMP + Diphosphate + L-Leucyl-tRNA (R03657, EC 6.1.1.4). Catalysed by leucyl-tRNA synthetase: leuS (A33U_0127).
* L-Methionine => L-Methionyl-tRNA. ATP + L-Methionine + tRNA(Met) <=> AMP + Diphosphate + L-Methionyl-tRNA (R03659, EC 6.1.1.10). Catalysed by methionyl-tRNA synthetase: metG (A33U_0132).
* L-Serine => L-Seryl-tRNA(Ser). ATP + L-Serine + tRNA(Ser) <=> AMP + Diphosphate + L-Seryl-tRNA(Ser) (R03662, EC 6.1.1.11). Catalysed by seryl-tRNA synthetase: serS (A33U_0110).
* L-Tryptophan => L-Tryptophanyl-tRNA(Trp). ATP + L-Tryptophan + tRNA(Trp) <=> AMP + Diphosphate + L-Tryptophanyl-tRNA(Trp) (R03664, EC 6.1.1.2). Catalysed by tryptophanyl-tRNA synthetase: trpS (A33U_0150).
* L-Valine => L-Valyl-tRNA(Val). ATP + L-Valine + tRNA(Val) <=> AMP + Diphosphate + L-Valyl-tRNA(Val) (R03665, EC 6.1.1.9). Catalysed by valyl-tRNA synthetase: valS (A33U_0144).
* L-Aspartate => L-Aspartyl-tRNA(Asp). tRNA(Asp) + L-Aspartate + ATP <=> L-Aspartyl-tRNA(Asp) + Diphosphate + AMP (R05577, EC 6.1.1.12). Catalysed by aspartyl-tRNA synthetase: aspS (A33U_0100).
* L-Glutamate => L-Glutamyl-tRNA(Glu). tRNA(Glu) + L-Glutamate + ATP <=> L-Glutamyl-tRNA(Glu) + Diphosphate + AMP (R05578, EC 6.1.1.17). Catalysed by glutamyl-tRNA synthetase: gltX (A33U_0130).
* L-Serine => L-Seryl-tRNA(Sec). ATP + L-Serine + tRNA(Sec) <=> AMP + Diphosphate + L-Seryl-tRNA(Sec) (R08218, EC 6.1.1.11). Catalysed by seryl-tRNA synthetase: serS.

Other genes on the map:
* trnA(TGC) (A33U_075): tRNA Ala [K14218]
* trnR(ACG) (A33U_0140): tRNA Arg [K14219]
* trnR(TCT) (A33U_095): tRNA Arg [K14219]
* trnN(GTT) (A33U_048): tRNA Asn [K14220]
* trnD(GTC) (A33U_067): tRNA Asp [K14221]
* trnC(GCA) (A33U_0135): tRNA Cys [K14222]
* trnQ(TTG) (A33U_082): tRNA Gln [K14223]
* trnE(TTC) (A33U_041): tRNA Glu [K14224]
* trnG(TCC) (A33U_0204): tRNA Gly [K14225]
* trnG(GCC) (A33U_042): tRNA Gly [K14225]
* trnH(GTG) (A33U_096): tRNA His [K14226]
* trnI(GAT) (A33U_016): tRNA Ile [K14227]
* trnL(TAG) (A33U_0111): tRNA Leu [K14228]
* trnL(TAA) (A33U_0136): tRNA Leu [K14228]
* trnL(AAG) (A33U_089): tRNA Leu [K14228]
* trnK(TTT) (A33U_0138): tRNA Lys [K14229]
* trnI(CAT) (A33U_0131): tRNA Met [K14230]
* trnfM(CAT) (A33U_0160): tRNA Met [K14230]
* trnM(CAT) (A33U_049): tRNA Met [K14230]
* trnF(GAA) (A33U_081): tRNA Phe [K14231]
* trnP(TGG) (A33U_094): tRNA Pro [K14232]
* trnS(TGA) (A33U_0101): tRNA Ser [K14233]
* trnS(GCT) (A33U_0141): tRNA Ser [K14233]
* trnS(GGA) (A33U_043): tRNA Ser [K14233]
* trnT(TGT) (A33U_083): tRNA Thr [K14234]
* trnW(CCA) (A33U_0203): tRNA Trp [K14235]
* trhY(GTA) (A33U_0205): tRNA Tyr [K14236]
* trnV(TAC) (A33U_066): tRNA Val [K14237]
